Pantothenate and CoA biosynthesis in Clostridioides difficile 630
Subsystem of Clostridium difficile 630 (csbl/Jenior_CdifficileGENRE_2021), a genome-scale metabolic model of Clostridioides difficile 630. It holds 10 reactions and 7 genes.
The model file names no subsystems; reactions are grouped by the subsystem or pathway that their identifiers have in BiGG, VMH, KEGG or MetaCyc, so a group may be only a fragment of its pathway.

1. 2,3-Dihydroxy-3-methylbutanoate hydro-lyase, EC 4.2.1.9
   2,3-Dihydroxy-isovalerate => H2O + 3-Methyl-2-oxobutanoate  (cytosol)
   Genes: 272563_._8_._peg_._2117

2. 5,10-Methylenetetrahydrofolate:3-methyl-2-oxobutanoate hydroxymethyltransferase, EC 2.1.2.11
   H2O + 3-Methyl-2-oxobutanoate + 5-10-Methylenetetrahydrofolate <=> Tetrahydrofolate + 2-Dehydropantoate  (cytosol)

3. (R)-Pantoate:NADP+ 2-oxidoreductase, EC 1.1.1.169
   NADP + Pantoate <=> NADPH + H+ + 2-Dehydropantoate  (cytosol)
   Genes: 272563_._8_._peg_._206 or 272563_._8_._peg_._206

4. CoA:apo-[acyl-carrier-protein] pantetheinephosphotransferase, EC 2.7.8.-, 2.7.8.7
   CoA + apo-ACP <=> Adenosine 3-5-bisphosphate + ACP  (cytosol)
   Genes: 272563_._8_._peg_._2528

5. ATP:pantothenate 4'-phosphotransferase, EC 2.7.1.33
   ATP + PAN => ADP + H+ + 4-phosphopantothenate  (cytosol)
   Genes: 272563_._8_._peg_._3725

6. (R)-4'-Phosphopantothenate:L-cysteine ligase, EC 6.3.2.5
   CTP + L-Cysteine + 4-phosphopantothenate => PPi + CMP + 2 H+ + (R)-4'-Phosphopantothenoyl-L-cysteine  (cytosol)
   Genes: 272563_._8_._peg_._2711

7. N-[(R)-4'-Phosphopantothenoyl]-L-cysteine carboxy-lyase, EC 4.1.1.36
   H+ + (R)-4'-Phosphopantothenoyl-L-cysteine => CO2 + Phosphopantetheine  (cytosol)
   Genes: 272563_._8_._peg_._2711 and 272563_._8_._peg_._2711

8. ATP:pantetheine-4'-phosphate adenylyltransferase, EC 2.7.7.3
   ATP + Phosphopantetheine => PPi + Dephospho-CoA  (cytosol)
   Genes: 272563_._8_._peg_._2680

9. ATP:dephospho-CoA 3'-phosphotransferase, EC 2.7.1.24
   ATP + Dephospho-CoA => ADP + CoA + H+  (cytosol)
   Genes: 272563_._8_._peg_._1186

10. (R)-4'-Phosphopantothenate:L-cysteine ligase, EC 6.3.2.5, 6.3.2.51
   ATP + L-Cysteine + 4-phosphopantothenate => PPi + AMP + 2 H+ + (R)-4'-Phosphopantothenoyl-L-cysteine  (cytosol)
   Genes: 272563_._8_._peg_._2711